Miscellaneous in Homo sapiens
Subsystem of blankName (saracardoso/Metabolic_Models), a genome-scale metabolic model of Homo sapiens. It holds 53 reactions and 68 genes.

1. MAR05407, EC 4.2.1.1
   CO2 + H2O => carbonate  (extracellular)
   Genes: CA12 or CA2 or CA9 or CA14 or CA6 or CA1 or NAE1 or CA3 or CA4 or CA7 or CA5B or CA5A or CA8 or CA13
   Evidence: PMID 10938543, 11493685, 12713833, 12747791, 14640555, 17259996, 17504134, 17826101, 7011879, 7672338 Closed in the default model.

2. MAR05409
   carbonate => H+ + HCO3-  (extracellular) Closed in the default model.

3. MAR03955, EC 4.2.1.1
   CO2 + H2O => H+ + HCO3-  (cytosol)
   Genes: CA12 or CA2 or CA9 or CA14 or CA6 or CA1 or NAE1 or CA3 or CA4 or CA7 or CA5B or CA5A or CA8 or CA13

4. MAR08749
   H+ + HCO3- => carbonate  (cytosol) Closed in the default model.

5. MAR03984, EC 1.11.1.6
   2 H2O2 => 2 H2O + O2  (peroxisome)
   Genes: CAT or ABTB2
   Evidence: PMID 12054464, 1657986

6. MAR04201, EC 1.11.1.6, 1.11.1.7
   H2O2 + methanol => formaldehyde + 2 H2O  (cytosol)
   Genes: PRDX6 or EPX or CAT or PXDN or PXDNL or LPO
   Evidence: PMID 12054464 Closed in the default model.

7. MAR04202, EC 1.1.1.244
   methanol + NAD+ => formaldehyde + H+ + NADH  (cytosol)
   Genes: ADHFE1 or ADH6 or PTGR3 or ADH1A or ADH7 or ADH1B or ADH5 or ADH4 or ADH1C Closed in the default model.

8. MAR05127
   NH4+ => H+ + NH3  (cytosol) Closed in the default model.

9. MAR05128
   NH4+ => H+ + NH3  (extracellular) Closed in the default model.

10. MAR05363, EC 3.6.1.25
   H2O + triphosphate => H+ + Pi + PPi  (cytosol)
   Evidence: PMID 11278456

11. MAR05406, EC 4.2.1.1
   CO2 + H2O => carbonate  (cytosol)
   Genes: CA12 or CA2 or CA9 or CA14 or CA6 or CA1 or NAE1 or CA3 or CA4 or CA7 or CA5B or CA5A or CA8 or CA13
   Evidence: PMID 10938543, 11493685, 12713833, 12747791, 14640555, 17259996, 17504134, 17826101, 7011879, 7672338 Closed in the default model.

12. MAR07794
   H2O + PPi => H+ + 2 Pi  (nucleus)
   Genes: LHPP or PPA2 or PRUNE1 or PPA1

13. MAR08617
   H2O + triphosphate => H+ + Pi + PPi  (mitochondria)

14. MAR08750
   H+ + HCO3- <=> carbonate  (mitochondria)

15. MAR08751, EC 4.2.1.1
   CO2 + H2O <=> carbonate  (mitochondria)
   Genes: CA5B or CA5A

16. MAR08752, EC 1.11.1.7, 1.11.1.8, 1.11.2.2
   H2O2 + methanol => formaldehyde + 2 H2O  (lysosome)
   Genes: MPO or TPO or PRDX6 or EPX or LPO Closed in the default model.

17. Thioredoxin (Ubiquinone 10) Reductase (NADPH) (MAR01801), EC 1.8.1.9
   H+ + NADPH + ubiquinone => NADP+ + ubiquinol  (cytosol)
   Genes: TXNRD1
   Evidence: PMID 12435734, 8577704, 8999974

18. Thioredoxin (Ubiquinone 10) Reductase (NADH) (MAR01808), EC 1.8.1.9
   H+ + NADH + ubiquinone => NAD+ + ubiquinol  (cytosol)
   Genes: TXNRD1
   Evidence: PMID 12435734, 8577704, 8999974

19. Steroyl Coenzyme A, Hydrogen-Donor:Oxygen Oxidoreductase Polyunsaturated Fatty Acid Biosynthesis (MAR02126), EC 1.14.19.1
   2 ferrocytochrome B5 + 2 H+ + O2 + palmitoyl-CoA => 2 ferricytochrome B5 + 2 H2O + palmitoleoyl-CoA  (cytosol)
   Genes: SCD or SCD5
   Evidence: PMID 15907797, 17530838, 18286258 Closed in the default model.

20. Steroyl Coenzyme A, Hydrogen-Donor:Oxygen Oxidoreductase Polyunsaturated Fatty Acid Biosynthesis (MAR02128), EC 1.14.19.1
   2 ferrocytochrome B5 + 2 H+ + O2 + stearoyl-CoA => 2 ferricytochrome B5 + 2 H2O + oleoyl-CoA  (cytosol)
   Genes: SCD or SCD5
   Evidence: PMID 15907797, 17530838, 18286258 Closed in the default model.

21. 2-Amino-4-Hydroxy-6- (Erythro-1, 2, 3-Trihydroxypropyl) Dihydropteridine Triphosphate Phosphohydrolase (Alkaline Optimum) (MAR02186), EC 3.1.3.1
   3 H2O + 6-[(1S,2R)-1,2-dihydroxy-3-triphosphooxypropyl]-7,8-dihydropterin => dihydroneopterin + 2 H+ + 3 Pi  (extracellular)
   Genes: ALPL
   Evidence: PMID 1730777 Closed in the default model.

22. 3, 4-Dihydroxymandelaldehyde:NAD+ Oxidoreductase Tyrosine Metabolism (MAR02188), EC 1.2.1.5
   H2O + NAD+ + 3,4-dihydroxymandelaldehyde => 2 H+ + NADH + 3,4-dihydroxymandelate  (mitochondria)
   Genes: ALDH3B1 or ALDH3A1 or ALDH3B2 or ALDH1A3
   Evidence: PMID 10424772, 11958479, 3466164 Closed in the default model.

23. 3, 4-Dihydroxymandelaldehyde:NADP+ Oxidoreductase Tyrosine Metabolism (MAR02189), EC 1.2.1.5
   H2O + NADP+ + 3,4-dihydroxymandelaldehyde => 2 H+ + NADPH + 3,4-dihydroxymandelate  (mitochondria)
   Genes: ALDH3B1 or ALDH3A1 or ALDH3B2 or ALDH1A3
   Evidence: PMID 11790142, 12604221 Closed in the default model.

24. 3-Methoxy-4-Hydroxyphenylacetaldehyde:NAD+ Oxidoreductase Tyrosine Metabolism (MAR02192), EC 1.2.1.5
   H2O + NAD+ + 3-methoxy-4-hydroxyphenylacetaldehyde => 2 H+ + NADH + homovanillate  (mitochondria)
   Genes: ALDH3B1 or ALDH3A1 or ALDH3B2 or ALDH1A3
   Evidence: PMID 17379813, 18621017 Closed in the default model.

25. 3-Methoxy-4-Hydroxyphenylacetaldehyde:NADP+ Oxidoreductase Tyrosine Metabolism (MAR02195), EC 1.2.1.5
   H2O + NADP+ + 3-methoxy-4-hydroxyphenylacetaldehyde => 2 H+ + NADPH + homovanillate  (mitochondria)
   Genes: ALDH3B1 or ALDH3A1 or ALDH3B2 or ALDH1A3
   Evidence: PMID 1898068 Closed in the default model.

26. 3-Methoxy-4-Hydroxyphenylglycolaldehyde:NAD+ Oxidoreductase Tyrosine Metabolism (MAR02196), EC 1.2.1.5
   H2O + NAD+ + 3-methoxy-4-hydroxyphenylglycolaldehyde => 2 H+ + NADH + vanillylmandelate  (mitochondria)
   Genes: ALDH3B1 or ALDH3A1 or ALDH3B2 or ALDH1A3
   Evidence: PMID 17379813, 18621017 Closed in the default model.

27. 3-Methoxy-4-Hydroxyphenylglycolaldehyde:NADP+ Oxidoreductase Tyrosine Metabolism (MAR02197), EC 1.2.1.5
   H2O + NADP+ + 3-methoxy-4-hydroxyphenylglycolaldehyde => 2 H+ + NADPH + vanillylmandelate  (mitochondria)
   Genes: ALDH3B1 or ALDH3A1 or ALDH3B2 or ALDH1A3
   Evidence: PMID 17379813, 18621017 Closed in the default model.

28. Uroporphyrinogen I Carboxy-Lyase (MAR02198), EC 4.1.1.37
   4 H+ + uroporphyrinogen I <=> 4 CO2 + coproporphyrinogen I  (extracellular)
   Genes: UROD
   Evidence: PMID 17360334

29. Sterol O-Acyltransferase (MAR02306), EC 2.3.1.26
   cholesterol + (2E)-hexadecenoyl-CoA => cholesterol-ester-palmn + CoA  (endoplasmic reticulum)
   Genes: SOAT1 or SOAT2
   Evidence: PMID 2760547, 7822296, 9242919

30. Glycerol-3-Phosphate 1-O-Acyltransferase (MAR02308), EC 2.3.1.15
   sn-glycerol-3-phosphate + (2E)-hexadecenoyl-CoA => 1-acylglycerol-3P-palmn + CoA  (cytosol)
   Genes: GPAT3 or GPAT4
   Evidence: PMID 12573444, 17170135, 17389595

31. D-Galactosyl-N-Acetyl-D-Galactosaminyl- (N-Acetylneuraminyl)-D- Galactosyl-D-Glucosylceramide Galactohydrolase (MAR02341), EC 3.2.1.23
   H2O + GM1 => galactose + GM2  (extracellular)
   Genes: GLB1
   Evidence: PMID 12133002, 4475632, 5810070

32. Acyl-CoA Oxidase (MAR02366), EC 1.3.3.6
   butyryl-CoA + ubiquinone => crotonyl-CoA + ubiquinol  (mitochondria)
   Genes: ACOX3 or ACOX1
   Evidence: PMID 17603022, 1774065, 3597357, 6240978, 7876265

33. Long-Chain-Acyl Coenzyme A Dehydrogenase (MAR02375), EC 2.3.1.86
   gamma-linolenoyl-CoA + 4 H+ + 2 malonyl-CoA + 2 NADPH + 2 O2 => 4 CO2 + 2 CoA + dihomo-gamma-linolenoyl-CoA + 2 H2O + 2 NADP+  (endoplasmic reticulum) Closed in the default model.

34. Dihydrolipoyl Dehydrogenase (MAR02529), EC 1.8.1.4
   H+ + H2O2 + thiocyanate <=> H2O + hypothiocyanite  (extracellular)
   Genes: LPO
   Evidence: PMID 11013238, 9665099

35. RE0936E (MAR02639)
   H2O + beta-casomorphin => isoleucine + beta-casomorphin (1-6)  (extracellular)
   Genes: ACE2
   Evidence: PMID 10969042, 11815627 Closed in the default model.

36. RE0937E (MAR02641), EC 3.1.6.2
   H2O + neocasomorphin => isoleucine + neocasomorphin (1-5)  (extracellular)
   Genes: ACE2
   Evidence: PMID 10969042, 11815627 Closed in the default model.

37. RE0938E (MAR02643)
   H2O + apelin-13 => phenylalanine + apelin-(1-12)  (extracellular)
   Genes: ACE2
   Evidence: PMID 10969042, 11384769, 11815627 Closed in the default model.

38. Peroxidase (MAR02647), EC 1.11.1.7
   3 H2O2 + 2 Cyanosulfurous Acid Anion => 6 H+ + 2 H2O + 2 sulfite + 2 Cyanate  (extracellular)
   Genes: LPO
   Evidence: PMID 11013238

39. 2',3'-Cyclic-Nucleotide 3'-Phosphodiesterase (MAR02958), EC 3.1.4.37
   H2O + 2,3-cyclic-UMP <=> H+ + 3-UMP  (extracellular)
   Genes: CNP
   Evidence: PMID 12225906

40. Chymase (MAR03042), EC 3.4.21.39
   2 H2O + kinetensin => leucine + phenylalanine + kinetensin 1-7  (extracellular)
   Genes: CMA1
   Evidence: PMID 1800960 Closed in the default model.

41. Carboxypeptidase A (MAR03043), EC 3.4.17.1
   H2O + kinetensin => leucine + kinetensin 1-8  (extracellular)
   Genes: CPA1 or CPA2 or CPA5 or CPA6
   Evidence: PMID 1800960 Closed in the default model.

42. Carboxypeptidase A (MAR03045), EC 3.4.17.1
   H2O + neuromedin N => leucine + neuromedin N(1-4)  (extracellular)
   Genes: CPA1 or CPA2 or CPA5 or CPA6
   Evidence: PMID 1309362 Closed in the default model.

43. Peptidyl-Dipeptidase A (MAR03127), EC 3.4.15.1
   H2O + N-acetyl-seryl-aspartyl-lysyl-proline => N-acetyl-seryl-aspartate + lysyl-proline  (extracellular)
   Genes: ACE2 or ACE
   Evidence: PMID 11244003 Closed in the default model.

44. Peroxidase (MAR03140), EC 1.11.1.7
   chloride + H+ + H2O2 <=> H2O + hypochlorite  (extracellular)
   Genes: LPO
   Evidence: PMID 10753880

45. Peroxidase (MAR03147), EC 1.11.1.7
   H+ + nitrite + hypochlorite <=> H2O + nitryl-chloride  (extracellular)
   Genes: LPO
   Evidence: PMID 9450756

46. Beta-Glucuronidase (MAR03162), EC 3.2.1.31
   H2O + gamma-CEHC-glucuronide <=> H+ + glucuronate + gamma-carboxyethyl-hydroxychroman  (extracellular)
   Genes: KL
   Evidence: PMID 10191290

47. Beta-Glucuronidase (MAR03826), EC 3.2.1.31
   H2O + alpha-CEHC-glucuronide => H+ + glucuronate + 3-carboxy-alpha-chromanol  (extracellular)
   Genes: KL
   Evidence: PMID 10191290, 10690708, 11087858, 11818531 Closed in the default model.

48. P-Cresol Sulfate Formation from P-Cresol (MAR10460)
   PAPS + P-Cresol => PAP + P-Cresol Sulfate  (cytosol)
   Genes: SULT1A1
   Evidence: PMID 19667173, 22306194

49. Oxaloacetate Decarboxylase (MAR11430)
   H+ + OAA => CO2 + pyruvate  (cytosol) Closed in the default model.

50. Transport of De-Fuc Form of Pa6, Lysosomal (MAR12126)
   de-Fuc form of PA6 (wo peptide linkage) [cytosol] => de-Fuc form of PA6 (wo peptide linkage) [lysosome] Closed in the default model.

51. 2-Deoxyuridine 5-Diphosphate:Oxidized-Thioredoxin 2-Oxidoreductase (MAR02352), EC 1.17.4.1
   dADP + H2O + oxidized thioredoxin => ADP + thioredoxin  (mitochondria)
   Genes: (RRM2B and TXN2 and RRM1 and RRM2) or (RRM2B and TXN and RRM1 and RRM2)
   Evidence: PMID 5553404, 5671058

52. NADPH:Oxidized-Thioredoxin Oxidoreductase (MAR02358), EC 1.8.1.9
   NADP+ + thioredoxin => H+ + NADPH + oxidized thioredoxin  (mitochondria)
   Genes: TXNRD2 or TXNRD1
   Evidence: PMID 5553404, 5671058

53. 2-Deoxyuridine 5-Diphosphate:Oxidized-Thioredoxin 2-Oxidoreductase (MAR02357), EC 1.17.4.1
   dGDP + H2O + oxidized thioredoxin => GDP + thioredoxin  (mitochondria)
   Genes: (RRM2B and TXN2 and RRM1 and RRM2) or (RRM2B and TXN and RRM1 and RRM2)
   Evidence: PMID 5553404, 5671058

Genes: CA12, CA2, CA9, CA14, CA6, CA1, NAE1, CA3, CA4, CA7, CA5B, CA5A, CA8, CA13, CAT, ABTB2, PRDX6, EPX, PXDN, PXDNL, LPO, ADHFE1, ADH6, PTGR3, ADH1A, ADH7, ADH1B, ADH5, ADH4, ADH1C, LHPP, PPA2, PRUNE1, PPA1, MPO, TPO, TXNRD1, SCD, SCD5, ALPL, ALDH3B1, ALDH3A1, ALDH3B2, ALDH1A3, UROD, SOAT1, SOAT2, GPAT3, GPAT4, GLB1, RRM2B, TXN2, RRM1, RRM2, TXN, TXNRD2, ACOX3, ACOX1, ACE2, CNP, CMA1, CPA1, CPA2, CPA5, CPA6, ACE, KL, SULT1A1